One subsystem of iEcolC_1368 (pascalaldo/bigg_models_data), a genome-scale metabolic model of an organism or community that the file does not name: 26 reactions and 22 genes.

reaction | equation | compartment | EC | gene rule | PMID
phosphoribosylaminoimidazole carboxylase (mutase rxn) | 5-amino-1-(5-phospho-D-ribosyl)imidazole-4-carboxylate ⇌ 5-phosphoribosyl-5-carboxyaminoimidazole | cytosol | 5.4.99.18 | EcolC_3099 | -
aspartate carbamoyltransferase | Carbamoyl phosphate + L-Aspartate → Phosphate + H+ + N-Carbamoyl-L-aspartate | cytosol | 2.1.3.2 | (EcolC_3767 and EcolC_3766) or EcolC_3766 | -
dihydroorotase | H2O + (S)-Dihydroorotate ⇌ H+ + N-Carbamoyl-L-aspartate | cytosol | 3.5.2.3 | EcolC_2538 | -
CTP synthase (glutamine) | ATP + UTP + H2O + L-Glutamine → Phosphate + ADP + L-Glutamate + 2 H+ + CTP | cytosol | 6.3.4.2 | EcolC_0932 | -
dihydoorotic acid dehydrogenase (quinone8) | Ubiquinone-8 + (S)-Dihydroorotate → Ubiquinol-8 + Orotate | cytosol | - | EcolC_2651 | -
orotate phosphoribosyltransferase | Orotidine 5'-phosphate + Diphosphate ⇌ Orotate + 5-Phospho-alpha-D-ribose 1-diphosphate | cytosol | 2.4.2.10 | EcolC_0069 | -
glutamine phosphoribosyldiphosphate amidotransferase | H2O + L-Glutamine + 5-Phospho-alpha-D-ribose 1-diphosphate → 5-Phospho-beta-D-ribosylamine + Diphosphate + L-Glutamate | cytosol | 2.4.2.14 | EcolC_1340 | -
phosphoribosylglycinamide synthase | ATP + 5-Phospho-beta-D-ribosylamine + Glycine ⇌ ADP + N1-(5-Phospho-D-ribosyl)glycinamide + H+ + Phosphate | cytosol | 6.3.4.13 | EcolC_4020 | -
phosphoribosylglycinamide formyltransferase | 10-Formyltetrahydrofolate + N1-(5-Phospho-D-ribosyl)glycinamide ⇌ H+ + 5,6,7,8-Tetrahydrofolate + N2-Formyl-N1-(5-phospho-D-ribosyl)glycinamide | cytosol | 2.1.2.2 | EcolC_1176 | -
phosphoribosylformylglycinamidine synthase | ATP + H2O + N2-Formyl-N1-(5-phospho-D-ribosyl)glycinamide + L-Glutamine → Phosphate + ADP + L-Glutamate + 2-(Formamido)-N1-(5-phospho-D-ribosyl)acetamidine + H+ | cytosol | 6.3.5.3 | EcolC_1120 | -
phosphoribosylaminoimidazole synthase | ATP + 2-(Formamido)-N1-(5-phospho-D-ribosyl)acetamidine → Phosphate + ADP + 2 H+ + 5-amino-1-(5-phospho-D-ribosyl)imidazole | cytosol | 6.3.3.1 | EcolC_1177 | -
phosphoribosylaminoimidazole carboxylase | ATP + Bicarbonate + 5-amino-1-(5-phospho-D-ribosyl)imidazole → Phosphate + ADP + H+ + 5-phosphoribosyl-5-carboxyaminoimidazole | cytosol | 6.3.4.18 | EcolC_3100 | -
phosphoribosylaminoimidazolecarboxamide formyltransferase | 10-Formyltetrahydrofolate + 5-Amino-1-(5-Phospho-D-ribosyl)imidazole-4-carboxamide ⇌ 5,6,7,8-Tetrahydrofolate + 5-Formamido-1-(5-phospho-D-ribosyl)imidazole-4-carboxamide | cytosol | 2.1.2.3 | EcolC_4019 | -
IMP cyclohydrolase | H2O + IMP ⇌ 5-Formamido-1-(5-phospho-D-ribosyl)imidazole-4-carboxamide | cytosol | 2.1.2.3, 3.5.4.10 | EcolC_4019 | -
GAR transformylase-T | ATP + N1-(5-Phospho-D-ribosyl)glycinamide + Formate → Phosphate + ADP + H+ + N2-Formyl-N1-(5-phospho-D-ribosyl)glycinamide | cytosol | 2.1.2, 2.1.2.- | EcolC_1783 | -
dihydroorotic acid (menaquinone-8) | Menaquinone 8 + (S)-Dihydroorotate → Menaquinol 8 + Orotate | cytosol | - | EcolC_2651 | -
orotidine-5'-phosphate decarboxylase | H+ + Orotidine 5'-phosphate → UMP + CO2 | cytosol | 4.1.1.23 | EcolC_2345 | -
phosphoribosylaminoimidazolesuccinocarboxamide synthase | ATP + 5-amino-1-(5-phospho-D-ribosyl)imidazole-4-carboxylate + L-Aspartate → Phosphate + ADP + H+ + (S)-2-[5-Amino-1-(5-phospho-D-ribosyl)imidazole-4-carboxamido]succinate | cytosol | 6.3.2.6 | EcolC_1200 | -
adenylosuccinate lyase | (S)-2-[5-Amino-1-(5-phospho-D-ribosyl)imidazole-4-carboxamido]succinate ⇌ 5-Amino-1-(5-Phospho-D-ribosyl)imidazole-4-carboxamide + Fumarate | cytosol | 4.3.2.2 | EcolC_2472 | -
adenylsuccinate lyase | N6-(1,2-Dicarboxyethyl)-AMP ⇌ AMP + Fumarate | cytosol | 4.3.2.2 | EcolC_2472 | -
Fumarate dependent DHORD | Fumarate + (S)-Dihydroorotate → Succinate + Orotate | cytosol | 1.3.98.1 | - | -
phosphoribosylaminoimidazolesuccinocarboxamide synthase | ATP + L-Aspartate + 5-amino-1-(5-phospho-D-ribosyl)imidazole-4-carboxylate ⇌ Phosphate + ADP + H+ + (S)-2-[5-Amino-1-(5-phospho-D-ribosyl)imidazole-4-carboxamido]succinate | cytosol | - | EcolC_1200 | -
adenylosuccinate synthase | IMP + GTP + L-Aspartate → N6-(1,2-Dicarboxyethyl)-AMP + Phosphate + GDP + 2 H+ | cytosol | 6.3.4.4 | EcolC_3836 | -
GMP reductase | 2 H+ + GMP + NADPH → Ammonium + IMP + NADP+ | cytosol | 1.7.1.7 | EcolC_3554 | -
IMP dehydrogenase | IMP + H2O + NAD+ → Xanthosine 5'-phosphate + NADH + H+ | cytosol | 1.1.1.205 | EcolC_1169 | -
GMP synthase | ATP + Xanthosine 5'-phosphate + L-Glutamine + H2O → Diphosphate + 2 H+ + L-Glutamate + GMP + AMP | cytosol | 6.3.5.2 | EcolC_1170 | -

Subsystem: Purine and Pyrimidine Biosynthesis